One subsystem of Model Exported from COBRA Toolbox (emilpaulitz/PCM), a genome-scale metabolic model of an organism or community that the file does not name: 26 reactions.

- <-> alpha-Ketoglutarate, 2-Oxoglutarate [cytosol] + 5 constraint for import of oxaloacetate wrt carbon balance [chloroplast]. C00026[c]_EX, no gene assigned.
- <-> Pyruvate [cytosol] + 3 constraint for import of oxaloacetate wrt carbon balance [chloroplast]. C00022[c]_EX, no gene assigned.
Boundary reactions, cytosol, both ways: Adenosine 5-triphosphate; Adenosine 5-diphosphate; Orthophosphate; Glucose; Oxaloacetate; Phosphoenolpyruvate; Dihydroxyacetone phosphate; Glyceraldehyde 3-phosphate; Malate; Glycolate; 3-Phosphoglycerate; D-Ribulose 5-phosphate; Maltose; D-Xylulose 5-phosphate; D-glycerate; D-Erythrose 4-phosphate; gamma-L-Glutamyl-L-cysteine; 5,6,7,8-Tetrahydrofolate; Ammonia; Selenate.
Boundary reactions, chloroplast, leaves the system: D-Alanine.
Boundary reactions, chloroplast, both ways: Pseudouridine; Hydrogen cyanide.
Boundary reactions, cytosol, leaves the system: Selenohomocysteine.

Subsystem: exchange